Path2Models BMID000000141966: Pyrimidine metabolism
Organism: Methanotorris igneus (strain DSM 5666 / JCM 11834 / Kol 5)
48 reactions and 62 genes.
The model assigns no subsystems; reactions are grouped by the KEGG pathway of their KEGG reaction, so a group may be only a fragment of its pathway. Arrows are two-way because the pipeline did not curate directions.

1. ATP:UMP phosphotransferase, EC 2.7.4.14, 2.7.4.22, 2.7.4.25, 2.7.4.4
   UDP + ADP <=> ATP + UMP(2-)  (intracellular)
   Genes: pyrH or cmk or MetaCyc_GIW6_202_MONOMER or MetaCyc_GIW6_494_MONOMER or MetaCyc_GIW6_927_MONOMER or MetaCyc_GIW6_1534_MONOMER
   KEGG R00158

2. Uridine 5'-monophosphate phosphohydrolase, EC 3.1.3.1, 3.1.3.2, 3.1.3.25, 3.1.3.31, 3.1.3.5, 3.1.4.16
   H2O + UMP(2-) <=> uridine + phosphate  (intracellular)
   Genes: surE
   KEGG R00963

3. Cytidine aminohydrolase, EC 3.5.4.5
   H(+) + H2O + cytidine <=> NH4(+) + uridine  (intracellular)
   KEGG R01878

4. CTP aminohydrolase, EC 3.5.4.13
   H(+) + H2O + CTP(3-) <=> UTP (3-) + NH4(+)  (intracellular)
   Genes: dcd
   KEGG R00568

5. UTP:ammonia ligase (ADP-forming), EC 6.3.4.2
   2 H(+) + CTP(3-) + ADP + phosphate <=> UTP (3-) + NH4(+) + ATP  (intracellular)
   Genes: pyrG
   KEGG R00571

6. dCTP aminohydrolase, EC 3.5.4.13, 3.5.4.14
   H(+) + H2O + dCTP(3-) <=> NH4(+) + dUTP(3-)  (intracellular)
   Genes: dcd
   KEGG R02325

7. 2'-Deoxyuridine 5'-triphosphate:oxydized-thioredoxin 2'-oxidoreductase, EC 1.17.4.2
   thioredoxin disulfide + H2O + dUTP(3-) <=> UTP (3-) + thioredoxin  (intracellular)
   Genes: nrdD
   KEGG R02023

8. NADPH:oxidized-thioredoxin oxidoreductase, EC 1.6.4.5, 1.8.1.9
   H(+) + thioredoxin disulfide + NADPH <=> thioredoxin + NADP(+)  (intracellular)
   Genes: trxR or MetaCyc_GIW6_697_MONOMER
   KEGG R02016

9. 2'-Deoxyuridine 5'-triphosphate:oxydized-thioredoxin 2'-oxidoreductase, EC 1.17.4.2
   thioredoxin + CTP(3-) <=> thioredoxin disulfide + H2O + dCTP(3-)  (intracellular)
   Genes: nrdD
   KEGG R02022

10. ATP:dCDP phosphotransferase, EC 2.7.4.6
   H(+) + ATP + dCDP <=> dCTP(3-) + ADP  (intracellular)
   Genes: METIG_RS07360 or MetaCyc_GIW6_1495_MONOMER
   KEGG R02326

11. Deoxycytidine triphosphate:DNA deoxynucleotidyltransferase (DNA-directed), EC 2.7.7.7
   diphosphate(3-) + DNA <=> dCTP(3-) + DNA  (intracellular)
   Genes: pol or METIG_RS05405 or METIG_RS05410 or METIG_RS06725
   KEGG R00377

12. dCTP aminohydrolase (dUMP-forming), EC 3.5.4.30
   2 H2O + dCTP(3-) <=> H(+) + diphosphate(3-) + NH4(+) + dUMP  (intracellular)
   Genes: MetaCyc_GIW6_1571_MONOMER
   KEGG R07307

13. dUTP nucleotidohydrolase, EC 3.6.1.19, 3.6.1.23
   H2O + dUTP(3-) <=> H(+) + diphosphate(3-) + dUMP  (intracellular)
   Genes: METIG_RS01745 or METIG_RS05525 or MetaCyc_GIW6_357_MONOMER
   KEGG R02100

14. ATP:dUMP phosphotransferase, EC 2.7.4.14, 2.7.4.22, 2.7.4.25, 2.7.4.4, 2.7.4.9, 2.7.4.-
   dUDP + ADP <=> dUMP + ATP  (intracellular)
   Genes: tmk
   KEGG R02098

15. 5,10-Methylenetetrahydrofolate:dUMP C-methyltransferase, EC 2.1.1.45
   (6R)-5,10-methylenetetrahydrofolate + dUMP <=> dTMP + dihydrofolate(2-)  (intracellular)
   Genes: METIG_RS00855 or MetaCyc_GIW6_173_MONOMER
   KEGG R02101

16. ATP:dTMP phosphotransferase, EC 2.7.4.12, 2.7.4.9
   dTDP + ADP <=> dTMP + ATP  (intracellular)
   Genes: tmk or MetaCyc_GIW6_422_MONOMER
   KEGG R02094

17. Thymidylate 5'-phosphohydrolase, EC 3.1.3.35, 3.1.3.5
   H2O + dTMP <=> thymidine + phosphate  (intracellular)
   Genes: surE
   KEGG R01569

18. thymidine:phosphate deoxy-alpha-D-ribosyltransferase, EC 2.4.2.2, 2.4.2.4
   thymidine + phosphate <=> thymine + 2-deoxy-alpha-D-ribose 1-phosphate(2-)  (intracellular)
   Genes: METIG_RS04105 or MetaCyc_GIW6_839_MONOMER
   KEGG R01570

19. deoxyuridine:orthophosphate 2-deoxy-D-ribosyltransferase, EC 2.4.2.1, 2.4.2.2, 2.4.2.23, 2.4.2.4
   2'-deoxyuridine + phosphate <=> uracil + 2-deoxy-alpha-D-ribose 1-phosphate(2-)  (intracellular)
   Genes: METIG_RS04105
   KEGG R02484

20. UMP:diphosphate phospho-alpha-D-ribosyltransferase, EC 2.4.2.9
   uracil + 5-phosphoribosyl diphosphate <=> diphosphate(3-) + UMP(2-)  (intracellular)
   KEGG R00966

21. Orotidine-5'-phosphate:diphosphate phospho-alpha-D-ribosyl-transferase, EC 2.4.2.10
   orotate + 5-phosphoribosyl diphosphate <=> diphosphate(3-) + orotidine 5'-phosphate(3-)  (intracellular)
   Genes: METIG_RS05170 or pyrE or MetaCyc_GIW6_1673_MONOMER
   KEGG R01870

22. orotidine-5'-phosphate carboxy-lyase (UMP-forming), EC 4.1.1.23
   H(+) + orotidine 5'-phosphate(3-) <=> CO(2) + UMP(2-)  (intracellular)
   Genes: pyrF or MetaCyc_GIW6_1806_MONOMER
   KEGG R00965

23. Uridine triphosphate pyrophosphohydrolase, EC 3.1.3.31, 3.1.4.1, 3.6.1.19, 3.6.1.23, 3.6.1.8, 3.6.1.9
   H(+) + diphosphate(3-) + UMP(2-) <=> UTP (3-) + H2O  (intracellular)
   Genes: METIG_RS05525
   KEGG R00662

24. UTP:RNA uridylyltransferase, EC 2.7.7.48, 2.7.7.52, 2.7.7.6
   diphosphate(3-) + A 3'-phosphopolynucleotide <=> UTP (3-) + A 3'-phosphopolynucleotide  (intracellular)
   Genes: METIG_RS03220 or METIG_RS04265 or METIG_RS04285 or METIG_RS04295 or METIG_RS04675 or METIG_RS04745 or spt4 or METIG_RS05150 or METIG_RS07780 or METIG_RS07785 or rpoB or rpoA1 or METIG_RS07800 or METIG_RS03960
   KEGG R00443

25. CTP:RNA cytidylyltransferase (DNA-directed), EC 2.7.7.48, 2.7.7.6
   A 3'-phosphopolynucleotide + CTP(3-) <=> diphosphate(3-) + A 3'-phosphopolynucleotide  (intracellular)
   Genes: METIG_RS03220 or METIG_RS04265 or METIG_RS04285 or METIG_RS04295 or METIG_RS04675 or METIG_RS04745 or spt4 or METIG_RS05150 or METIG_RS07780 or METIG_RS07785 or rpoB or rpoA1 or METIG_RS07800 or METIG_RS03960
   KEGG R00442

26. deoxythymidine triphosphate:DNA deoxynucleotidyltransferase (DNA-directed), EC 2.7.7.7
   diphosphate(3-) + DNA <=> dTTP(3-) + DNA  (intracellular)
   Genes: pol or METIG_RS05405 or METIG_RS05410 or METIG_RS06725
   KEGG R00378

27. ATP:dTDP phosphotransferase, EC 2.7.4.6
   H(+) + dTDP + ATP <=> dTTP(3-) + ADP  (intracellular)
   Genes: METIG_RS07360 or MetaCyc_GIW6_1495_MONOMER
   KEGG R02093

28. ATP:UDP phosphotransferase, EC 2.7.4.6
   H(+) + UDP + ATP <=> UTP (3-) + ADP  (intracellular)
   Genes: METIG_RS07360
   KEGG R00156

29. UTP:L-glutamine amido-ligase (ADP-forming), EC 6.3.4.2
   2 H(+) + CTP(3-) + ADP + L-glutamate + phosphate <=> UTP (3-) + H2O + ATP + L-glutamine zwitterion  (intracellular)
   Genes: pyrG or MetaCyc_GIW6_692_MONOMER
   KEGG R00573

30. hydrogen-carbonate:L-glutamine amido-ligase (ADP-forming, carbamate-phosphorylating), EC 6.3.5.5
   H2O + 2 ATP + L-glutamine zwitterion + bicarbonate <=> 2 H(+) + carbamoyl phosphate(2-) + 2 ADP + L-glutamate + phosphate  (intracellular)
   Genes: carB or carB or carA or MetaCyc_GIW6_63_MONOMER or MetaCyc_GIW6_65_MONOMER or MetaCyc_GIW6_639_MONOMER
   KEGG R00575

31. carbamoyl-phosphate:L-aspartate carbamoyltransferase, EC 2.1.3.2
   H(+) + N-carbamoyl-L-aspartate(2-) + phosphate <=> carbamoyl phosphate(2-) + L-aspartate(1-)  (intracellular)
   Genes: pyrB or pyrI or MetaCyc_GIW6_1541_MONOMER or MetaCyc_GIW6_1464_MONOMER
   KEGG R01397

32. UTP phosphohydrolase, EC 3.1.3.31, 3.1.3.8, 3.6.1.15, 3.6.1.28, 3.6.1.3, 3.6.1.39, 3.6.1.5, 3.6.1.6, 3.6.1.9, 3.6.3.44, 3.6.4.1, 3.6.4.12, 3.6.4.13, 3.6.4.2, 3.6.4.8, 3.6.4.9
   H(+) + H(+) + UDP + phosphate <=> UTP (3-) + H2O  (intracellular)
   Genes: MetaCyc_GIW6_1125_MONOMER
   KEGG R00159

33. GTP:uridine 5'-phosphotransferase, EC 2.7.1.48
   H(+) + uridine + GTP <=> H(+) + GDP(2-) + UMP(2-)  (intracellular)
   KEGG R00968

34. GTP:cytidine 5'-phosphotransferase, EC 2.7.1.-, 2.7.1.48
   H(+) + cytidine + GTP <=> H(+) + GDP(2-) + CMP  (intracellular)
   KEGG R00517

35. Cytosine aminohydrolase, EC 3.5.4.1
   H(+) + H2O + cytosine <=> NH4(+) + uracil  (intracellular)
   KEGG R00974

36. Uridine:phosphate alpha-D-ribosyltransferase, EC 2.4.2.2, 2.4.2.3
   uridine + phosphate <=> uracil + alpha-D-ribose 1-phosphate(2-)  (intracellular)
   KEGG R01876

37. ATP:dUDP phosphotransferase, EC 2.7.4.6
   H(+) + ATP + dUDP <=> dUTP(3-) + ADP  (intracellular)
   Genes: METIG_RS07360 or MetaCyc_GIW6_1495_MONOMER
   KEGG R02331

38. (S)-dihydroorotate:fumarate oxidoreductase, EC 1.3.98.1
   orotate + succinate(2-) <=> (S)-dihydroorotate + fumarate(2-)  (intracellular)
   Genes: METIG_RS01280 or MetaCyc_GIW6_262_MONOMER
   KEGG R01867

39. (S)-dihydroorotate amidohydrolase, EC 3.5.2.3
   H2O + (S)-dihydroorotate <=> H(+) + N-carbamoyl-L-aspartate(2-)  (intracellular)
   Genes: pyrC or MetaCyc_GIW6_386_MONOMER
   KEGG R01993

40. (S)-dihydroorotate:quinone oxidoreductase, EC 1.3.5.2
   orotate + a quinol <=> a quinone + (S)-dihydroorotate  (intracellular)
   Genes: METIG_RS01280
   KEGG R01868

41. (S)-dihydroorotate:NAD+ oxidoreductase, EC 1.3.1.14, 1.3.3.2, 1.3.99.11
   H(+) + NADH(2-) + orotate <=> (S)-dihydroorotate + NAD(+)  (intracellular)
   Genes: METIG_RS01280 or MetaCyc_GIW6_262_MONOMER
   KEGG R01869

42. Cytidine-5'-monophosphate phosphohydrolase, EC 3.1.3.1, 3.1.3.2, 3.1.3.5
   H2O + CMP <=> cytidine + phosphate  (intracellular)
   Genes: surE
   KEGG R00511

43. ATP:dCMP phosphotransferase, EC 2.7.4.14, 2.7.4.25, 2.7.4.-
   dCDP + ADP <=> dCMP(2-) + ATP  (intracellular)
   Genes: cmk or MetaCyc_GIW6_494_MONOMER
   KEGG R01665

44. 2'-Deoxycytidine 5'-monophosphate phosphohydrolase, EC 3.1.3.-, 3.1.3.5
   H2O + dCMP(2-) <=> 2'-deoxycytidine + phosphate  (intracellular)
   Genes: surE
   KEGG R01664

45. dCDP nucleotidohydrolase, EC 3.6.1.12, 3.6.1.15, 3.6.1.19, 3.6.1.6, 3.6.1.9
   H2O + dCDP <=> H(+) + dCMP(2-) + phosphate  (intracellular)
   Genes: cmk
   KEGG R01667

46. ATP:CDP phosphotransferase, EC 2.7.4.3, 2.7.4.6
   H(+) + CDP + ATP <=> CTP(3-) + ADP  (intracellular)
   Genes: METIG_RS07360 or MetaCyc_GIW6_1495_MONOMER
   KEGG R00570

47. CTP phosphohydrolase, EC 3.1.3.2, 3.1.3.8, 3.1.4.16, 3.1.4.37, 3.6.1.15, 3.6.1.28, 3.6.1.3, 3.6.1.5, 3.6.1.6, 3.6.1.9, 3.6.3.44, 3.6.4.1, 3.6.4.12, 3.6.4.13, 3.6.4.2, 3.6.4.8, 3.6.4.9
   H2O + CTP(3-) <=> H(+) + CDP + phosphate  (intracellular)
   Genes: MetaCyc_GIW6_1125_MONOMER
   KEGG R00569

48. ATP:CMP phosphotransferase, EC 2.7.4.14, 2.7.4.25, 2.7.4.3
   CDP + ADP <=> ATP + CMP  (intracellular)
   Genes: cmk or MetaCyc_GIW6_494_MONOMER
   KEGG R00512